Bile acid metabolism in Klebsiella pneumoniae subsp pneumoniae ST258 K26BO
Subsystem of AGORA2 Klebsiella pneumoniae subsp pneumoniae ST258 K26BO, a genome-scale metabolic model of Klebsiella pneumoniae subsp pneumoniae ST258 K26BO, version 2.01. It holds 3 reactions and 4 genes.
Reactions are grouped by the subsystem they have in other AGORA2 strains.

1. Glycodeoxycholate hydrolysis by bile salt hydrolase (EC 3.5.1.24), periplasmatic (GDCABSHepp)
   Glycodeoxycholic Acid + H2O -> deoxycholic acid + Glycine + H+  (periplasm)

2. rxn03289 (HC01459OR)
   3alpha,7alpha,12alpha,24-Tetrahydroxy-5beta-cholestanoyl-CoA + NAD+ <-> 3alpha,7alpha,12alpha-trihydroxy-24-oxo-5beta-cholestan-26-oyl-CoA(4-) + H+ + NADH  (cytoplasm)
   Genes: BN426_RS10080 or WP_071526697.1 or BN426_RS21655 or BN426_RS18360

3. Taurodeoxycholate hydrolysis by bile salt hydrolase (EC 3.5.1.24), periplasmatic (TDCABSHepp)
   H2O + Taurodeoxycholic acid -> deoxycholic acid + Taurine  (periplasm)